One subsystem of SRR22360832_bin.28 (ParkinsonLab/Chicken_microbiome), a genome-scale metabolic model of an organism or community that the file does not name: 20 reactions and 3 genes.

reaction | equation | compartment | EC | gene rule | PMID
Ethanol:NAD+ oxidoreductase | NAD + Ethanol ⇌ H+ + NADH + Acetaldehyde | cytosol | 1.1.1.1 | k141_157282_17524_15425 | -
(2R,3S)-3-methylmalate:NAD+ oxidoreductase | NAD + D-erythro-3-Methylmalate → CO2 + NADH + 2-Oxobutyrate | cytosol | 1.1.1.85 | k141_159097_9117_8071 | -
Glycerol:NAD+ oxidoreductase | NAD + Glycerol ⇌ H+ + NADH + D-Glyceraldehyde | cytosol | 1.1.1.1 | k141_153302_8563_7511 or k141_157282_17524_15425 | -
Retinol:NAD+ oxidoreductase | NAD + Retinol ⇌ H+ + NADH + Retinal | cytosol | 1.1.1.1 | k141_157282_17524_15425 | -
Propane-1,3-diol:NAD+ 1-oxidoreductase | H+ + NADH + Propanal ⇌ NAD + Optal | cytosol | 1.1.1.1 | k141_157282_17524_15425 | -
Phenylethylalcohol:NAD+ oxidoreductase | NAD + 2-phenylethanol ⇌ H+ + NADH + alpha-Tolualdehyde | cytosol | 1.1.1.1 | k141_157282_17524_15425 | -
4-Hydroxyphenylethanol:NAD+ oxidoreductase | NAD + Tyrosol ⇌ H+ + NADH + 4-Hydroxyphenylacetaldehyde | cytosol | 1.1.1.1 | k141_157282_17524_15425 | -
3-Isopropylmalate:NAD+ oxidoreductase | NAD + 3-Isopropylmalate ⇌ H+ + NADH + 2-isopropyl-3-oxosuccinate | cytosol | 1.1.1.85 | k141_159097_9117_8071 | -
rxn03282 | NAD + 5beta-Cholestane-3alpha,7alpha,26-triol ⇌ H+ + NADH + 3alpha,7alpha-Dihydroxy-5beta-cholestan-26-al | cytosol | 1.1.1.1 | k141_157282_17524_15425 | -
3,4-Dihydroxyphenylethyleneglycol:NAD+ oxidoreductase | NAD + 3,4-Dihydroxyphenylethyleneglycol ⇌ H+ + NADH + 3,4-Dihydroxymandelaldehyde | cytosol | 1.1.1.1 | k141_157282_17524_15425 | -
3-Methylbutanol:NAD(P) oxidoreductase | NAD + Isoamyl alcohol ⇌ H+ + NADH + 3-Methylbutanal | cytosol | 1.1.1.1 | k141_157282_17524_15425 | -
1-hydroxymethylnaphthalene:NAD+ oxidoreductase | NAD + 1-Naphthalenemethanol ⇌ H+ + NADH + 1-Naphthaldehyde | cytosol | 1.1.1.1 | k141_157282_17524_15425 | -
(2-naphthyl)methanol:NAD+ oxidoreductase | NAD + (2-Naphthyl)methanol ⇌ H+ + NADH + 2-Naphthaldehyde | cytosol | 1.1.1.1 | k141_157282_17524_15425 | -
Trichloroethanol:NAD+ oxidoreductase | H+ + NADH + Chloral hydrate → H2O + NAD + Trichloroethanol | cytosol | 1.1.1.1 | k141_157282_17524_15425 | -
3-isopropylmalate dehydrogenase | NAD + 3-Isopropylmalate → CO2 + NADH + 4MOP | cytosol | 1.1.1.85 | k141_159097_9117_8071 | -
alcophosphamide:NAD+ oxidoreductase | H+ + NADH + Aldophosphamide ⇌ NAD + Alcophosphamide | cytosol | 1.1.1.1 | k141_157282_17524_15425 | -
2-phenyl-1,3-propanediol monocarbamate:NAD+ oxidoreductase | NAD + 2-Phenyl-1,3-propanediol monocarbamate ⇌ H+ + NADH + 3-Carbamoyl-2-phenylpropionaldehyde | cytosol | 1.1.1.1 | k141_157282_17524_15425 | -
4-hydroxy-5-phenyltetrahydro-1,3-oxazin-2-one:NAD+ oxidoreductase | NAD + 4-Hydroxy-5-phenyltetrahydro-1,3-oxazin-2-one ⇌ H+ + NADH + 5-Phenyl-1,3-oxazinane-2,4-dione | cytosol | 1.1.1.1 | k141_157282_17524_15425 | -
trans-3-Chloro-2-propene-1-ol:NAD+ oxidoreductase | NAD + trans-3-Chloro-2-propene-1-ol ⇌ H+ + NADH + 3-Chloroallyl aldehyde | cytosol | 1.1.1.1 | k141_157282_17524_15425 | -
cis-3-Chloro-2-propene-1-ol:NAD+ oxidoreductase | NAD + cis-3-Chloro-2-propene-1-ol ⇌ H+ + NADH + cis-3-Chloroallyl aldehyde | cytosol | 1.1.1.1 | k141_157282_17524_15425 | -

Genes: k141_157282_17524_15425, k141_159097_9117_8071, k141_153302_8563_7511

Subsystem: butanol and isobutanol biosynthesis (engineered)